Biotin metabolism in Campylobacter jejuni subsp. jejuni serotype O:23/36 (strain 81-176)
Subsystem of Path2Models BMID000000142013, a genome-scale metabolic model of Campylobacter jejuni subsp. jejuni serotype O:23/36 (strain 81-176). It holds 18 reactions and 13 genes.
The model assigns no subsystems; reactions are grouped by the KEGG pathway of their KEGG reaction, so a group may be only a fragment of its pathway. Arrows are two-way because the pipeline did not curate directions.

reaction | equation | compartment | EC | gene rule | PMID
MNXR48741_i: Biotinyl-5'-AMP:apo-[carboxylase] ligase (AMP-forming) | H(+) + AMP + Holo-[carboxylase] <-> biotinyl-5'-AMP + Apo-[carboxylase] | intracellular | 6.3.4.10, 6.3.4.11, 6.3.4.15, 6.3.4.9 | CJJ81176_0134 | -
MNXR934_i: biotin:CoA ligase (AMP-forming) | H(+) + ATP + biotin <-> diphosphate(3-) + biotinyl-5'-AMP | intracellular | 6.2.1.11, 6.3.4.10, 6.3.4.11, 6.3.4.15, 6.3.4.9 | CJJ81176_0134 | -
MNXR1455_i: 7,8-Diaminononanoate:carbon-dioxide cyclo-ligase | 3 H(+) + dethiobiotin(1-) + ADP + phosphate <-> 7,8-diaminononanoate cation + CO(2) + ATP | intracellular | 6.3.3.3 | CJJ81176_0330 | -
MNXR733_i: 6-Carboxyhexanoyl-CoA:L-alanine C-carboxyhexanoyltransferase (decarboxylating) | H(+) + L-alanine zwitterion + pimeloyl-CoA(5-) <-> 8-amino-7-oxononanoic acid zwitterion + CoA + CO(2) | intracellular | 2.3.1.47 | CJJ81176_0328 | -
MNXR700_i: S-Adenosyl-L-methionine:8-amino-7-oxononanoate aminotransferase | 8-amino-7-oxononanoic acid zwitterion + S-adenosyl-L-methionine <-> 7,8-diaminononanoate cation + S-adenosyl-4-methylthio-2-oxobutanoate | intracellular | 2.6.1.62 | CJJ81176_0329 | -
MNXR61376_i: RXN-11484.c | 8-amino-7-oxononanoic acid zwitterion + CO(2) + holo-[acyl-carrier protein] <-> Pimelyl-[acyl-carrier protein] + L-alanine zwitterion | intracellular | 2.3.1.47 | CJJ81176_0328 | -
MNXR9407_i: pimelyl-[acyl-carrier protein] methyl ester hydrolase | Pimelyl-[acyl-carrier protein] + methanol <-> Pimelyl-[acyl-carrier protein] methyl ester + H2O | intracellular | 3.1.1.85 | CJJ81176_0327 | -
MNXR61374_i: pimelyl-[acyl-carrier protein]-methyl-ester:NADP+ oxidoreductase | H(+) + NADPH + Enoylpimeloyl-[acp] methyl ester <-> Pimelyl-[acyl-carrier protein] methyl ester + NADP(+) | intracellular | 1.3.1.10 | CJJ81176_1399 | -
MNXR61368_i: 3-hydroxyglutaryl-[acp]-methyl-ester:NADP+ oxidoreductase | H(+) + NADPH + 3-Ketoglutaryl-[acp] methyl ester <-> NADP(+) + 3-Hydroxyglutaryl-[acp] methyl ester | intracellular | 1.1.1.100 | CJJ81176_0461 | -
MNXR61369_i: 3-hydroxyglutaryl-[acp]-methyl-ester hydro-lyase | H2O + Enoylglutaryl-[acp] methyl ester <-> 3-Hydroxyglutaryl-[acp] methyl ester | intracellular | 4.2.1.59 | CJJ81176_0300 | -
MNXR61370_i: glutaryl-[acp]-methyl-ester:NADP+ oxidoreductase | H(+) + NADPH + Enoylglutaryl-[acp] methyl ester <-> NADP(+) + Glutaryl-[acp] methyl ester | intracellular | 1.3.1.10 | CJJ81176_1399 | -
MNXR61371_i: glutaryl-[acp]-methyl-ester:malonyl-[acyl-carrier protein] C-acyltransferase (decarboxylating) | CO(2) + holo-[acyl-carrier protein] + 3-Ketopimeloyl-[acp] methyl ester <-> carboxyacetyl-[acyl-carrier protein] + Glutaryl-[acp] methyl ester | intracellular | 2.3.1.179, 2.3.1.41 | CJJ81176_0469 | -
MNXR61181_i: S-adenosyl-L-methionine:malonyl-CoA O-methyltransferase | H(+) + S-adenosyl-L-homocysteine + Malonyl-[acp] methyl ester <-> S-adenosyl-L-methionine + carboxyacetyl-[acyl-carrier protein] | intracellular | 2.1.1.197 | CJJ81176_0326 | -
MNXR59220_i: dethiobiotin:sulfur sulfurtransferase | 2 H(+) + dethiobiotin(1-) + 2 S-adenosyl-L-methionine + 2 e(-) + a sulfur acceptor <-> biotin + 2 5'-deoxyadenosine + 2 L-methionine zwitterion | intracellular | 2.8.1.6 | CJJ81176_1677 | -
MNXR61367_i: malonyl-[acyl-carrier protein]-methyl-ester:malonyl-[acyl-carrier protein] C-acyltransferase | CO(2) + holo-[acyl-carrier protein] + 3-Ketoglutaryl-[acp] methyl ester <-> carboxyacetyl-[acyl-carrier protein] + Malonyl-[acp] methyl ester | intracellular | 2.3.1.179, 2.3.1.41 | CJJ81176_0469 | -
MNXR61372_i: 3-hydroxypimeloyl-[acp]-methyl-ester:NADP+ oxidoreductase | H(+) + NADPH + 3-Ketopimeloyl-[acp] methyl ester <-> NADP(+) + 3-Hydroxypimeloyl-[acp] methyl ester | intracellular | 1.1.1.100 | CJJ81176_0461 | -
MNXR61373_i: 3-hydroxypimeloyl-[acp]-methyl-ester hydro-lyase | H2O + Enoylpimeloyl-[acp] methyl ester <-> 3-Hydroxypimeloyl-[acp] methyl ester | intracellular | 4.2.1.59 | CJJ81176_0300 | -
MNXR59728_i: R04869 | 2 H2O + Holo-[carboxylase] <-> Biocytin + 2 a peptide | intracellular | 3.4.-.- | CJJ81176_0488 or CJJ81176_0826 | -

Genes: CJJ81176_0134, CJJ81176_1677, CJJ81176_0330, CJJ81176_0329, CJJ81176_0488, CJJ81176_0826, CJJ81176_0328, CJJ81176_0326, CJJ81176_0461, CJJ81176_0300, CJJ81176_1399, CJJ81176_0469, CJJ81176_0327